Sulfur cycle - Candida orthopsilosis
KEGG pathway cot01320
Organism: Candida orthopsilosis (Eukaryotes > Fungi > Ascomycetes > Pichiomycetes)
The steps and any description are KEGG's general ones. This genome's genes are matched to them by orthology.
Class: Pathway map

Assimilatory sulfate reduction, sulfate => H2S (module M00176, complete in this genome):
Step 1: Sulfate => Adenylyl sulfate. ATP + Sulfate <=> Diphosphate + Adenylyl sulfate (R00529, EC 2.7.7.4). Catalysed by sulfate adenylyltransferase: CORT_0D03640.
Step 2: Adenylyl sulfate => 3'-Phosphoadenylyl sulfate. ATP + Adenylyl sulfate <=> ADP + 3'-Phosphoadenylyl sulfate (R00509, EC 2.7.1.25). Catalysed by adenylylsulfate kinase: CORT_0E06270.
Step 3: 3'-Phosphoadenylyl sulfate => Sulfite. Thioredoxin + 3'-Phosphoadenylyl sulfate <=> Thioredoxin disulfide + Sulfite + Adenosine 3',5'-bisphosphate (R02021, EC 1.8.4.8). Catalysed by phosphoadenosine phosphosulfate reductase: CORT_0B00230.
Step 4: Sulfite => Hydrogen sulfide. Hydrogen sulfide + 3 NADP+ + 3 H2O <=> Sulfite + 3 NADPH + 3 H+ (R00858, EC 1.8.1.2). Catalysed by sulfite reductase (NADPH) flavoprotein alpha-component: CORT_0C02760; sulfite reductase (NADPH) hemoprotein beta-component: CORT_0B06030.

Further reactions:
  Hydrogen sulfide => L-Cysteine. O-Acetyl-L-serine + Hydrogen sulfide <=> L-Cysteine + Acetate (R00897, EC 2.5.1.47). Catalysed by cysteine synthase: CORT_0F03050, CORT_0H00820; O-acetylhomoserine/O-acetylserine sulfhydrylase: CORT_0E02210.

Modules complete in this genome:
  Assimilatory sulfate reduction, sulfate => H2S (M00176)
